target_model_Cluster06_t1pks (kaist-sbml/gem): Pyruvate Metabolism
Organism: an organism or community that the file does not name
7 reactions and 22 genes.

1. acetate kinase, EC 2.7.2.1, 2.7.2.15
   ATP + Acetate <-> Acetyl phosphate + ADP  (cytoplasm)
   Genes: SAP1_RS14740

2. phosphotransacetylase, EC 2.3.1.8
   Phosphate + Acetyl-CoA <-> Acetyl phosphate + CoA  (cytoplasm)
   Genes: SAP1_RS14735

3. acetyl-CoA synthetase, EC 6.2.1.1
   CoA + ATP + Acetate -> Acetyl-CoA + AMP + Diphosphate  (cytoplasm)
   Genes: SAP1_RS20040 or SAP1_RS23835 or SAP1_RS03320 or SAP1_RS11965 or SAP1_RS35895 or SAP1_RS12105

4. alcohol dehydrogenase (ethanol), EC 1.1.1.1, 1.1.1.71
   Ethanol + NAD+ <-> NADH + H+ + Acetaldehyde  (cytoplasm)
   Genes: SAP1_RS17220 or SAP1_RS35810 or SAP1_RS06225 or SAP1_RS27600 or SAP1_RS30345 or SAP1_RS07460 or SAP1_RS07285 or SAP1_RS15540

5. alcohol dehydrogenase (ethanol, NADP), EC 1.1.1.1, 1.1.1.184, 1.1.1.2
   NADP+ + Ethanol <-> Acetaldehyde + H+ + NADPH  (cytoplasm)
   Genes: SAP1_RS17220 or SAP1_RS07285

6. D-lactate dehydrogenase, EC 1.1.1.28
   D-Lactate + NAD+ <-> Pyruvate + NADH + H+  (cytoplasm)
   Genes: SAP1_RS14265 or SAP1_RS38520

7. pyruvate carboxylase, EC 6.4.1.1
   Bicarbonate + Pyruvate + ATP -> H+ + ADP + Oxaloacetate + Phosphate  (cytoplasm)
   Genes: SAP1_RS20050 or SAP1_RS34505 or SAP1_RS17330 or SAP1_RS27300